EMBL GEMs Streptococcus equinus AG46: Transport, Inner Membrane
Organism: Streptococcus equinus AG46
50 reactions and 18 genes.
The model file names no subsystems; reactions are grouped by the subsystem or pathway that their identifiers have in BiGG, VMH, KEGG or MetaCyc, so a group may be only a fragment of its pathway.

- 1,2-Diacyl-sn-glycerol (dioctadecanoyl, n-C18:0) [periplasm] => 1,2-Diacyl-sn-glycerol (dioctadecanoyl, n-C18:0) [cytosol]. 1,2 diacylglycerol transport via flipping (periplasm to cytoplasm, n-C18:0), no gene assigned.
- ATP [cytosol] + H2O [cytosol] + 1,4-alpha-D-glucan [periplasm] => 1,4-alpha-D-glucan [cytosol] + ADP [cytosol] + H+ [cytosol] + Phosphate [cytosol]. 1,4-alpha-D-glucan transport via ABC system (periplasm), no gene assigned.
- 2-hexadecanoyl-sn-glycerol 3-phosphate [periplasm] => 2-hexadecanoyl-sn-glycerol 3-phosphate [cytosol]. 2-Acyl-sn-glycero-3-phosphatidate (n-C16:0) transporter via facilitated diffusion (periplasm), no gene assigned.
- 2-Acyl-sn-glycero-3-phosphoethanolamine (n-C14:1) [periplasm] => 2-Acyl-sn-glycero-3-phosphoethanolamine (n-C14:1) [cytosol]. 2-Acyl-sn-glycero-3-phosphoethanolamine (n-C14:1) transporter via facilitated diffusion (periplasm), no gene assigned.
- 2-Acyl-sn-glycero-3-phosphoethanolamine (n-C16:0) [periplasm] => 2-Acyl-sn-glycero-3-phosphoethanolamine (n-C16:0) [cytosol]. 2-Acyl-sn-glycero-3-phosphoethanolamine (n-C16:0) transporter via facilitated diffusion (periplasm), no gene assigned.
- 2-Acyl-sn-glycero-3-phosphoglycerol (n-C16:0) [periplasm] => 2-Acyl-sn-glycero-3-phosphoglycerol (n-C16:0) [cytosol]. 2-Acyl-sn-glycero-3-phosphoglycerol (n-C16:0) transporter via facilitated diffusion (periplasm), no gene assigned.
- 2-Acyl-sn-glycero-3-phosphoglycerol (n-C16:1) [periplasm] => 2-Acyl-sn-glycero-3-phosphoglycerol (n-C16:1) [cytosol]. 2-Acyl-sn-glycero-3-phosphoglycerol (n-C16:1) transporter via facilitated diffusion (periplasm), no gene assigned.
- H+ [periplasm] + 4-Hydroxybenzaldehyde [periplasm] => H+ [cytosol] + 4-Hydroxybenzaldehyde [cytosol]. 4-hydroxybenzoaldehyde transport in via proton symport  (periplasm), no gene assigned.
- H+ [periplasm] + 4-Hydroxyphenylacetate [periplasm] => H+ [cytosol] + 4-Hydroxyphenylacetate [cytosol]. 4 hydroxyphenylacetate transport in via proton symport periplasm, encoded by ACN0NP_RS05895 [WP_021141545_1].
- Acetaldehyde [periplasm] <=> Acetaldehyde [cytosol]. Acetaldehyde reversible transport (periplasm), spontaneous (no gene).
- Adenine [periplasm] + H+ [periplasm] <=> Adenine [cytosol] + H+ [cytosol]. Adenine transport via proton symport (reversible) (periplasm), encoded by WP_045798219.1.
- L-Arabinose [cytosol] + H+ [periplasm] => H+ [cytosol] + L-Arabinose [periplasm]. L-arabinose transport via proton antiport (periplasm), encoded by WP_045798042.1.
- H+ [periplasm] + Butanol [periplasm] <=> H+ [cytosol] + Butanol [cytosol]. Butanol transport via proton symport (periplasm), no gene assigned.
- H+ [periplasm] + Benzaldehyde [periplasm] => H+ [cytosol] + Benzaldehyde [cytosol]. Benzaldehyde transport in via proton symport (periplasm), no gene assigned.
- Phosphoenolpyruvate [cytosol] + Cellobiose [extracellular space] => Pyruvate [cytosol] + 6pgg c [cytosol]. Cellobiose transport via PEPPyr PTS, encoded by (ACN0NP_RS07995 [WP_003064009_1] and ptsP [WP_021141960_1] and WP_039690625.1) or (ACN0NP_RS07995 [WP_003064009_1] and ACN0NP_RS05875 [WP_020916043_1] and ptsP [WP_021141960_1] and ACN0NP_RS05880 [WP_024344555_1] and WP_039690625.1).
- CO2 [periplasm] <=> CO2 [cytosol]. CO2 transporter via diffusion (periplasm), spontaneous (no gene).
- ATP [cytosol] + H2O [cytosol] + L-Cysteine [periplasm] => ADP [cytosol] + L-Cysteine [cytosol] + H+ [cytosol] + Phosphate [cytosol]. L-cysteine uptake via ABC system (periplasm) (EC 3.6.3.21), encoded by WP_045797988.1 and WP_045798190.1 and WP_045798539.1.
- H+ [periplasm] + D Arabinose [cytosol] => H+ [cytosol] + D Arabinose [periplasm]. D-arabinose transport via proton antiport (periplasm), encoded by ACN0NP_RS03155 [WP_021143077_1] or WP_045798042.1.
- Phosphoenolpyruvate [cytosol] + D-Fructose [periplasm] => D-Fructose 1-phosphate [cytosol] + Pyruvate [cytosol]. D-fructose transport via PEP:Pyr PTS (periplasm), no gene assigned.
- ATP [cytosol] + H2O [cytosol] + Sn-Glycero-3-phosphocholine [periplasm] => ADP [cytosol] + Sn-Glycero-3-phosphocholine [cytosol] + H+ [cytosol] + Phosphate [cytosol]. Sn-glycerol-3-phosphocholine transport via ABC system (periplasm), no gene assigned.
- ATP [cytosol] + H2O [cytosol] + Glycerophosphoglycerol [periplasm] => ADP [cytosol] + Glycerophosphoglycerol [cytosol] + H+ [cytosol] + Phosphate [cytosol]. Sn-glycerol-3-phosphoglycerol transport via ABC system (periplasm), no gene assigned.
- Glycerol [cytosol] <=> Glycerol [periplasm]. Glycerol transport via channel (periplasm), spontaneous (no gene).
- Guanine [periplasm] + H+ [periplasm] => Guanine [cytosol] + H+ [cytosol]. Guanine transport in via proton symport (periplasm), encoded by WP_045798219.1.
- H2O [periplasm] <=> H2O [cytosol]. H2O transport via diffusion (periplasm), spontaneous (no gene).
- H2 [periplasm] <=> H2 [cytosol]. Hydrogen transport diffusion (periplasm), spontaneous (no gene).
- H+ [periplasm] + Hypoxanthine [periplasm] => H+ [cytosol] + Hypoxanthine [cytosol]. Hypoxanthine transport in via proton symport (periplasm), encoded by WP_045798219.1.
- Hypoxanthine [periplasm] <=> Hypoxanthine [cytosol]. Hypoxanthine transport (periplasm), no gene assigned.
- Melibiose [cytosol] + H+ [periplasm] => H+ [cytosol] + Melibiose [periplasm]. Melibiose transport in via antiport (periplasm), encoded by WP_045798042.1.
- ATP [cytosol] + H2O [cytosol] + 1,2-dihexadecanoyl-sn-glycerol 3-phosphate [cytosol] => ADP [cytosol] + H+ [cytosol] + Phosphate [cytosol] + 1,2-dihexadecanoyl-sn-glycerol 3-phosphate [periplasm]. Phosphatidate transport via ABC system (n-C16:0, periplasm), encoded by ACN0NP_RS00740 [WP_024343958_1].
- ATP [cytosol] + H2O [cytosol] + 1,2-dioctadecanoyl-sn-glycerol 3-phosphate [cytosol] => ADP [cytosol] + H+ [cytosol] + Phosphate [cytosol] + 1,2-dioctadecanoyl-sn-glycerol 3-phosphate [periplasm]. Phosphatidate transport via ABC system (n-C18:0, periplasm), encoded by ACN0NP_RS00740 [WP_024343958_1].
- ATP [cytosol] + H2O [cytosol] + Phosphatidylethanolamine (ditetradec-7-enoyl, n-C14:1) [cytosol] => ADP [cytosol] + H+ [cytosol] + Phosphate [cytosol] + Phosphatidylethanolamine (ditetradec-7-enoyl, n-C14:1) [periplasm]. Phosphatidylethanolamine transport via ABC system (n-C14:1, periplasm), encoded by ACN0NP_RS00740 [WP_024343958_1].
- ATP [cytosol] + H2O [cytosol] + Phosphatidylethanolamine (dihexadecanoyl, n-C16:0) [cytosol] => ADP [cytosol] + H+ [cytosol] + Phosphate [cytosol] + Phosphatidylethanolamine (dihexadecanoyl, n-C16:0) [periplasm]. Phosphatidylethanolamine transport via ABC system (n-C16:0, periplasm), encoded by ACN0NP_RS00740 [WP_024343958_1].
- ATP [cytosol] + H2O [cytosol] + Phosphatidylglycerol (didodecanoyl, n-C12:0) [cytosol] => ADP [cytosol] + H+ [cytosol] + Phosphate [cytosol] + Phosphatidylglycerol (didodecanoyl, n-C12:0) [periplasm]. Phosphatidylglycerol transport via ABC system (n-C12:0, periplasm), encoded by ACN0NP_RS00740 [WP_024343958_1].
- ATP [cytosol] + H2O [cytosol] + Phosphatidylglycerol (ditetradecanoyl, n-C14:0) [cytosol] => ADP [cytosol] + H+ [cytosol] + Phosphate [cytosol] + Phosphatidylglycerol (ditetradecanoyl, n-C14:0) [periplasm]. Phosphatidylglycerol transport via ABC system (n-C14:0, periplasm), encoded by ACN0NP_RS00740 [WP_024343958_1].
- ATP [cytosol] + H2O [cytosol] + Phosphatidylglycerol (dihexadecanoyl, n-C16:0) [cytosol] => ADP [cytosol] + H+ [cytosol] + Phosphate [cytosol] + Phosphatidylglycerol (dihexadecanoyl, n-C16:0) [periplasm]. Phosphatidylglycerol transport via ABC system (n-C16:0, periplasm), encoded by ACN0NP_RS00740 [WP_024343958_1].
- ATP [cytosol] + H2O [cytosol] + Phosphatidylglycerol (dihexadec-9-enoyl, n-C16:1) [cytosol] => ADP [cytosol] + H+ [cytosol] + Phosphate [cytosol] + Phosphatidylglycerol (dihexadec-9-enoyl, n-C16:1) [periplasm]. Phosphatidylglycerol transport via ABC system (n-C16:1, periplasm), encoded by ACN0NP_RS00740 [WP_024343958_1].
- ATP [cytosol] + H2O [cytosol] + Phosphatidylglycerol (dioctadecanoyl, n-C18:0) [cytosol] => ADP [cytosol] + H+ [cytosol] + Phosphate [cytosol] + Phosphatidylglycerol (dioctadecanoyl, n-C18:0) [periplasm]. Phosphatidylglycerol transport via ABC system (n-C18:0, periplasm), encoded by ACN0NP_RS00740 [WP_024343958_1].
- ATP [cytosol] + H2O [cytosol] + Phosphatidylglycerol (dioctadec-11-enoyl, n-C18:1) [cytosol] => ADP [cytosol] + H+ [cytosol] + Phosphate [cytosol] + Phosphatidylglycerol (dioctadec-11-enoyl, n-C18:1) [periplasm]. Phosphatidylglycerol transport via ABC system (n-C18:1, periplasm), encoded by ACN0NP_RS00740 [WP_024343958_1].
- ATP [cytosol] + H2O [cytosol] + Phosphatidylglycerophosphate (dihexadecanoyl, n-C16:0) [cytosol] => ADP [cytosol] + H+ [cytosol] + Phosphate [cytosol] + Phosphatidylglycerophosphate (dihexadecanoyl, n-C16:0) [periplasm]. Phosphatidylglycerophosphate transport via ABC system (n-C16:0, periplasm), encoded by ACN0NP_RS00740 [WP_024343958_1].
- ATP [cytosol] + H2O [cytosol] + Phosphatidylglycerophosphate (dioctadecanoyl, n-C18:0) [cytosol] => ADP [cytosol] + H+ [cytosol] + Phosphate [cytosol] + Phosphatidylglycerophosphate (dioctadecanoyl, n-C18:0) [periplasm]. Phosphatidylglycerophosphate transport via ABC system (n-C18:0, periplasm), encoded by ACN0NP_RS00740 [WP_024343958_1].
- Sodium [periplasm] + L-Serine [periplasm] => Sodium [cytosol] + L-Serine [cytosol]. L-serine via sodium symport (periplasm), encoded by WP_045798511.1.
- Spermidine [cytosol] + H+ [periplasm] => H+ [cytosol] + Spermidine [periplasm]. Spermidine transport out via proton antiport (periplasm), encoded by WP_045797678.1.
- Phosphoenolpyruvate [cytosol] + Sucrose [periplasm] => Pyruvate [cytosol] + Sucrose 6-phosphate [cytosol]. Sucrose transport via PEP:Pyr  (periplasm), encoded by WP_045797885.1.
- Sodium [periplasm] + L-Threonine [periplasm] => Sodium [cytosol] + L-Threonine [cytosol]. L-threonine  via sodium symport (periplasm), encoded by WP_045798511.1.
- H+ [periplasm] + 4-Hydroxybenzoate [periplasm] <=> 4-Hydroxybenzoate [cytosol] + H+ [cytosol]. UHBZ1t LPAREN pp RPAREN, encoded by WP_021142884.1.
- H+ [periplasm] + L-Xylulose [periplasm] => H+ [cytosol] + L-Xylulose [cytosol]. L-xylulose transport in via proton symport (periplasm), no gene assigned.
- ATP [cytosol] + Reduced glutathione [cytosol] + H2O [cytosol] => ADP [cytosol] + H+ [cytosol] + Phosphate [cytosol] + Reduced glutathione [periplasm]. Glutathione export via ABC system (cytoplasm to periplasm), encoded by WP_045798159.1.
- ATP [cytosol] + H2O [cytosol] + Reduced glutathione [periplasm] => ADP [cytosol] + Reduced glutathione [cytosol] + H+ [cytosol] + Phosphate [cytosol]. Reduced glutathione via ABC system (periplasm), no gene assigned.
- Lactose [cytosol] + H+ [periplasm] => H+ [cytosol] + Lactose [periplasm]. Lactose transport via proton aniport (periplasm), encoded by WP_045798042.1.
- H+ [periplasm] + Lactose [periplasm] <=> H+ [cytosol] + Lactose [cytosol]. Lactose transport via proton symport (periplasm), no gene assigned.